One subsystem of output (mishakula-group/BioEMMA_article), a genome-scale metabolic model of an organism or community that the file does not name: 41 reactions and 6 genes.

1. Butanoate:CoA ligase (AMP-forming), EC 6.2.1.2, 6.2.1.3
   ATP + CoA + Butyrate → PPi + H+ + AMP + Butyryl-CoA  (cytosol)
   Genes: BJKHBEAE_00184 or BJKHBEAE_00287 or BJKHBEAE_01531

2. Palmitate:CoA ligase (AMP-forming), EC 6.2.1.2, 6.2.1.3
   ATP + CoA + Palmitate → PPi + H+ + AMP + Palmitoyl-CoA  (cytosol)
   Genes: BJKHBEAE_00184 or BJKHBEAE_00287 or BJKHBEAE_01531

3. acyl-CoA oxidase (hexadecanoyl-CoA), peroxisomal, EC 1.3.3.6
   O2 + Palmitoyl-CoA → H2O2 + (2E)-Hexadecenoyl-CoA  (cytosol)

4. Ferulate:CoA ligase (AMP-forming), EC 6.2.1.34
   ATP + CoA + Ferulate → PPi + H+ + AMP + Feruloyl-CoA  (cytosol)
   Genes: BJKHBEAE_00184 or BJKHBEAE_00287 or BJKHBEAE_01531

5. trans-Cinnamate:CoA ligase (AMP-forming), EC 6.2.1.-, 6.2.1.12
   ATP + CoA + (E)-Cinnamate → PPi + H+ + AMP + Cinnamoyl-CoA  (cytosol)
   Genes: BJKHBEAE_01531

6. (S)-Hydroxyoctanoyl-CoA:NAD+ oxidoreductase, EC 1.1.1.35
   NAD + (S)-Hydroxyoctanoyl-CoA ⇌ H+ + NADH + 3-Oxooctanoyl-CoA  (cytosol)
   Genes: BJKHBEAE_00963 or BJKHBEAE_03119 or BJKHBEAE_04011

7. FACOAL140(ISO), EC 6.2.1.2, 6.2.1.3
   ATP + CoA + fa1 → PPi + AMP + fa1coa  (cytosol)
   Genes: BJKHBEAE_00184 or BJKHBEAE_00287 or BJKHBEAE_01531

8. FACOAL150(anteiso), EC 6.2.1.2, 6.2.1.3
   ATP + CoA + fa4 → PPi + AMP + fa4coa  (cytosol)
   Genes: BJKHBEAE_00184 or BJKHBEAE_00287 or BJKHBEAE_01531

9. FACOAL150(ISO), EC 6.2.1.2, 6.2.1.3
   ATP + CoA + fa3 → PPi + AMP + fa3coa  (cytosol)
   Genes: BJKHBEAE_00184 or BJKHBEAE_00287 or BJKHBEAE_01531

10. FACOAL160(ISO), EC 6.2.1.2, 6.2.1.3
   ATP + CoA + fa6 → PPi + AMP + fa6coa  (cytosol)
   Genes: BJKHBEAE_00184 or BJKHBEAE_00287 or BJKHBEAE_01531

11. FACOAL170(anteiso), EC 6.2.1.2, 6.2.1.3
   ATP + CoA + fa12 → PPi + AMP + fa12coa  (cytosol)
   Genes: BJKHBEAE_00184 or BJKHBEAE_00287 or BJKHBEAE_01531

12. FACOAL170(ISO), EC 6.2.1.2, 6.2.1.3
   ATP + CoA + fa11 → PPi + AMP + fa11coa  (cytosol)
   Genes: BJKHBEAE_00184 or BJKHBEAE_00287 or BJKHBEAE_01531

13. acyl-coenzyme A ligase, EC 6.2.1.2, 6.2.1.3
   ATP + CoA + Myristic acid → PPi + H+ + AMP + Myristoyl-CoA  (cytosol)
   Genes: BJKHBEAE_00184 or BJKHBEAE_00287 or BJKHBEAE_01531

14. acyl-CoA oxidase, EC 1.3.3.6
   O2 + Myristoyl-CoA → H2O2 + (2E)-Tetradecenoyl-CoA  (cytosol)

15. fatty-acid-CoA ligase (decanoate transport via vectoral Co-A coupling), EC 6.2.1.2, 6.2.1.3
   ATP [cytosol] + CoA [cytosol] + H+ [extracellular space] + Decanoate [extracellular space] → PPi [cytosol] + 2 H+ [cytosol] + AMP [cytosol] + Decanoyl-CoA [cytosol]
   Genes: BJKHBEAE_00184 or BJKHBEAE_00287 or BJKHBEAE_01531

16. acyl-CoA oxidase (decanoyl-CoA), peroxisomal, EC 1.3.3.6
   O2 + Decanoyl-CoA → H2O2 + (2E)-Decenoyl-CoA  (cytosol)

17. fatty-acid-CoA ligase (dodecanoate transport via vectoral Co-A coupling), EC 6.2.1.2, 6.2.1.3
   ATP [cytosol] + CoA [cytosol] + H+ [extracellular space] + ddca [extracellular space] → PPi [cytosol] + 2 H+ [cytosol] + AMP [cytosol] + Lauroyl-CoA [cytosol]
   Genes: BJKHBEAE_00184 or BJKHBEAE_00287 or BJKHBEAE_01531

18. acyl-CoA oxidase (dodecanoyl-CoA), peroxisomal, EC 1.3.3.6
   O2 + Lauroyl-CoA → H2O2 + (2E)-Dodecenoyl-CoA  (cytosol)

19. fatty-acid-CoA ligase (tetradecanoate transport via vectoral Co-A coupling), EC 6.2.1.2, 6.2.1.3
   ATP [cytosol] + CoA [cytosol] + H+ [extracellular space] + Myristic acid [extracellular space] → PPi [cytosol] + 2 H+ [cytosol] + AMP [cytosol] + Myristoyl-CoA [cytosol]
   Genes: BJKHBEAE_00184 or BJKHBEAE_00287 or BJKHBEAE_01531

20. fatty-acid-CoA ligase (tetradecenoate transport via vectoral Co-A coupling), EC 6.2.1.2, 6.2.1.3
   ATP [cytosol] + CoA [cytosol] + H+ [extracellular space] + tetradecenoate [extracellular space] → PPi [cytosol] + H+ [cytosol] + AMP [cytosol] + Tetradecenoyl-CoA [cytosol]
   Genes: BJKHBEAE_00184 or BJKHBEAE_00287 or BJKHBEAE_01531

21. fatty-acid-CoA ligase (hexadecanoate transport via vectoral Co-A coupling), EC 6.2.1.2, 6.2.1.3
   ATP [cytosol] + CoA [cytosol] + H+ [extracellular space] + Palmitate [extracellular space] → PPi [cytosol] + 2 H+ [cytosol] + AMP [cytosol] + Palmitoyl-CoA [cytosol]
   Genes: BJKHBEAE_00184 or BJKHBEAE_00287 or BJKHBEAE_01531

22. fatty-acid-CoA ligase (hexadecenoate transport via vectoral Co-A coupling), EC 6.2.1.2, 6.2.1.3
   ATP [cytosol] + CoA [cytosol] + H+ [extracellular space] + hexadecenoate [extracellular space] → PPi [cytosol] + H+ [cytosol] + AMP [cytosol] + Hexadecenoyl-CoA [cytosol]
   Genes: BJKHBEAE_00184 or BJKHBEAE_00287 or BJKHBEAE_01531

23. fatty-acid-CoA ligase (octadecanoate transport via vectoral Co-A coupling), EC 6.2.1.2, 6.2.1.3
   ATP [cytosol] + CoA [cytosol] + H+ [extracellular space] + ocdca [extracellular space] → PPi [cytosol] + 2 H+ [cytosol] + AMP [cytosol] + strcoa [cytosol]
   Genes: BJKHBEAE_00184 or BJKHBEAE_00287 or BJKHBEAE_01531

24. acyl-CoA oxidase (octadecanoyl-CoA), peroxisomal, EC 1.3.3.6
   H+ + O2 + strcoa → H2O2 + (2E)-Octadecenoyl-CoA  (cytosol)

25. fatty-acid-CoA ligase (octadecenoate transport via vectoral Co-A coupling), EC 6.2.1.2, 6.2.1.3
   ATP [cytosol] + CoA [cytosol] + H+ [extracellular space] + octadecenoate [extracellular space] → PPi [cytosol] + H+ [cytosol] + AMP [cytosol] + Octadecenoyl-CoA [cytosol]
   Genes: BJKHBEAE_00184 or BJKHBEAE_00287 or BJKHBEAE_01531

26. fatty-acid-CoA ligase (hexanoate transport via vectoral Co-A coupling), EC 6.2.1.2, 6.2.1.3
   ATP [cytosol] + CoA [cytosol] + H+ [extracellular space] + Hexanoate [extracellular space] → PPi [cytosol] + 2 H+ [cytosol] + AMP [cytosol] + Hexanoyl-CoA [cytosol]
   Genes: BJKHBEAE_00184 or BJKHBEAE_00287 or BJKHBEAE_01531

27. fatty-acid-CoA ligase (octanoate transport via vectoral Co-A coupling), EC 6.2.1.2, 6.2.1.3
   ATP [cytosol] + CoA [cytosol] + H+ [extracellular space] + octanoate [extracellular space] → PPi [cytosol] + 2 H+ [cytosol] + AMP [cytosol] + Octanoyl-CoA [cytosol]
   Genes: BJKHBEAE_00184 or BJKHBEAE_00287 or BJKHBEAE_01531

28. octanoyl-CoA ligase, EC 6.2.1.2, 6.2.1.3
   ATP + CoA + octanoate → PPi + H+ + AMP + Octanoyl-CoA  (cytosol)
   Genes: BJKHBEAE_00184 or BJKHBEAE_00287 or BJKHBEAE_01531

29. fatty-acid--CoA ligase (octadecynoate), EC 6.2.1.2, 6.2.1.3
   ATP + CoA + octadecynoate → PPi + AMP + Octadecynoyl-CoA  (cytosol)
   Genes: BJKHBEAE_00184 or BJKHBEAE_00287 or BJKHBEAE_01531

30. acyl-coenzyme A ligase, EC 6.2.1.2, 6.2.1.3
   ATP + CoA + ocdca → PPi + H+ + AMP + strcoa  (cytosol)
   Genes: BJKHBEAE_00184 or BJKHBEAE_00287 or BJKHBEAE_01531

31. acyl-coenzyme A ligase, EC 6.2.1.2, 6.2.1.3
   ATP + CoA + ddca → PPi + H+ + AMP + Lauroyl-CoA  (cytosol)
   Genes: BJKHBEAE_00184 or BJKHBEAE_00287 or BJKHBEAE_01531

32. fatty-acid--CoA ligase (decanoate), peroxisomal, EC 6.2.1.2, 6.2.1.3
   ATP + CoA + Decanoate → PPi + H+ + AMP + Decanoyl-CoA  (cytosol)
   Genes: BJKHBEAE_00184 or BJKHBEAE_00287 or BJKHBEAE_01531

33. fatty-acid--CoA ligase (Iso-C16:1), EC 6.2.1.2, 6.2.1.3
   ATP + CoA + Fatty acid (Iso-C16:1) ⇌ PPi + H+ + AMP + Iso-C16:1 CoA  (cytosol)
   Genes: BJKHBEAE_00184 or BJKHBEAE_00287 or BJKHBEAE_01531

34. fatty-acid--CoA ligase (anteiso-C17:1), EC 6.2.1.2, 6.2.1.3
   ATP + CoA + Fatty acid (Anteiso-C17:1) ⇌ PPi + H+ + AMP + Anteiso-C17:1 CoA  (cytosol)
   Genes: BJKHBEAE_00184 or BJKHBEAE_00287 or BJKHBEAE_01531

35. fatty-acid--CoA ligase (Iso-C17:1), EC 6.2.1.2, 6.2.1.3
   ATP + CoA + Fatty acid (Iso-C17:1) ⇌ PPi + H+ + AMP + Iso-C17:1 CoA  (cytosol)
   Genes: BJKHBEAE_00184 or BJKHBEAE_00287 or BJKHBEAE_01531

36. fatty-acid--CoA ligase (Iso-C14:0), EC 6.2.1.2, 6.2.1.3
   ATP + CoA + fa1 → PPi + AMP + Iso-C14:0 CoA  (cytosol)
   Genes: BJKHBEAE_00184 or BJKHBEAE_00287 or BJKHBEAE_01531

37. fatty-acid--CoA ligase (anteiso-C15:0), EC 6.2.1.2, 6.2.1.3
   ATP + CoA + fa4 → PPi + AMP + Anteiso-C15:0 CoA  (cytosol)
   Genes: BJKHBEAE_00184 or BJKHBEAE_00287 or BJKHBEAE_01531

38. fatty-acid--CoA ligase (Iso-C15:0), EC 6.2.1.2, 6.2.1.3
   ATP + CoA + fa3 → PPi + AMP + Iso-C15:0 CoA  (cytosol)
   Genes: BJKHBEAE_00184 or BJKHBEAE_00287 or BJKHBEAE_01531

39. fatty-acid--CoA ligase (Iso-C16:0), EC 6.2.1.2, 6.2.1.3
   ATP + CoA + fa6 → PPi + AMP + Iso-C16:0 CoA  (cytosol)
   Genes: BJKHBEAE_00184 or BJKHBEAE_00287 or BJKHBEAE_01531

40. fatty-acid--CoA ligase (Iso-C17:0), EC 6.2.1.2, 6.2.1.3
   ATP + CoA + fa11 → PPi + AMP + Iso-C17:0 CoA  (cytosol)
   Genes: BJKHBEAE_00184 or BJKHBEAE_00287 or BJKHBEAE_01531

41. acyl coa transferase (c18:1(c9)), EC 6.2.1.2, 6.2.1.3
   ATP + CoA + Oleate → PPi + H+ + AMP + cis-octadec-9-enoyl-coa  (cytosol)
   Genes: BJKHBEAE_00184 or BJKHBEAE_00287 or BJKHBEAE_01531

Genes: BJKHBEAE_00184, BJKHBEAE_00287, BJKHBEAE_01531, BJKHBEAE_00963, BJKHBEAE_03119, BJKHBEAE_04011

Subsystem: 6-gingerol analog biosynthesis (engineered)